One subsystem of AGORA2 Streptococcus pneumoniae BS457, a genome-scale metabolic model of Streptococcus pneumoniae BS457, version 2.01: 12 reactions and 10 genes.

reaction | equation | compartment | EC | gene rule | PMID
aspartate kinase, irreversible | L-aspartate + ATP => 4-Phospho-L-aspartate + ADP | cytosol | - | 512768.4.1199.peg | -
aspartate-semialdehyde dehydrogenase | L-Aspartate 4-semialdehyde + NADP+ + phosphate <=> 4-Phospho-L-aspartate + H+ + NADPH | cytosol | 1.2.1.11 | 512768.4.1072_2.peg | -
Choline sulfate sulfohydrolase | Choline sulfate + H2O => Choline + H+ + sulfate | cytosol | 3.1.6.6 | CGSSPBS457_RS13580 | -
homoserine dehydrogenase (NADH) | L-homoserine + NAD+ <=> L-Aspartate 4-semialdehyde + H+ + NADH | cytosol | 1.1.1.3 | 512768.4.483.peg | -
homoserine dehydrogenase (NADPH) | L-homoserine + NADP+ <=> L-Aspartate 4-semialdehyde + H+ + NADPH | cytosol | 1.1.1.3 | 512768.4.483.peg | -
homoserine kinase | ATP + L-homoserine => ADP + H+ + O-phosphonato-L-homoserine(2-) | cytosol | 2.7.1.39 | 512768.4.484_6.peg | -
Threonine Synthase | H2O + O-phosphonato-L-homoserine(2-) => phosphate + L-threonine | cytosol | 4.2.3.1 | 512768.4.1120.peg | -
L-Threonine Deaminase | L-threonine => 2-Oxobutanoate + Ammonium | cytosol | 4.3.1.19 | 512768.4.1951_1.peg | -
3-Phospho-D-glycerateNAD+ 2-oxidoreductase | 3-Phospho-D-glycerate + NAD+ <=> 3-phosphonatooxypyruvate(3-) + H+ + NADH | cytosol | 1.1.1.95 | - | -
Phosphoserine Transaminase | 3-phosphonatooxypyruvate(3-) + L-glutamate => 2-Oxoglutarate + O-Phospho-L-serine | cytosol | 2.6.1.52 | - | -
Phosphoserine Phosphatase (L-Serine) | H2O + O-Phospho-L-serine => phosphate + L-serine | cytosol | 3.1.3.3 | 512768.4.2160_4.peg or 512768.4.2161_4.peg | -
Glycine Hydroxymethyltransferase, Reversible | L-serine + 5,6,7,8-Tetrahydrofolate <=> Glycine + H2O + 5,10-Methylenetetrahydrofolate | cytosol | 2.1.2.1 | 512768.4.1081.peg | -

Subsystem: Glycine, serine, alanine, and threonine metabolism